Riboflavin metabolism in Faecalitalea cylindroides (metagenomic species pangenome msp_0698)
Subsystem of Gut microbiome atlas model msp_0698, a genome-scale metabolic model of Faecalitalea cylindroides (metagenomic species pangenome msp_0698). It holds 6 reactions.
The model file names no subsystems; reactions are grouped by the subsystem or pathway that their identifiers have in BiGG, VMH, KEGG or MetaCyc, so a group may be only a fragment of its pathway.

1. 5-amino-6-(5-phosphoribitylamino)uracil:NADP+ 1'-oxidoreductase, EC 1.1.1.193
   NADPH + H+ + 5-Amino-6--5-phosphoribosylaminouracil -> NADP + 5-Amino-6--5-phosphoribitylaminouracil  (cytosol)

2. pyrimidine phosphatase, EC 3.1.3.-
   H2O + 5-Amino-6--5-phosphoribitylaminouracil -> Phosphate + H+ + 4--1-D-Ribitylamino-5-aminouracil  (cytosol)

3. 6,7-Dimethyl-8-(1-D-ribityl)lumazine:6,7-dimethyl-8-(1-D-ribityl), EC 2.5.1.9
   4--1-D-Ribitylamino-5-aminouracil + 3-4-dihydroxy-2-butanone4-phosphate <-> 2 H2O + Phosphate + H+ + 6-7-Dimethyl-8--1-D-ribityllumazine  (cytosol)

4. ATP:FMN adenylyltransferase, EC 2.7.7.2
   ATP + FMN -> PPi + FAD  (cytosol)

5. Riboflavin-5-phosphate phosphohydrolase (acid optimum), EC 3.1.3.2
   H2O + FMN -> Phosphate + H+ + Riboflavin  (cytosol)

6. ATP:riboflavin 5'-phosphotransferase, EC 2.7.1.26
   ATP + Riboflavin -> ADP + FMN  (cytosol)